Leukotriene metabolism in Homo sapiens (part 1 of 2)
Subsystem of humanGEM (SysBioChalmers/EnzymeConstrained_humanModels), a genome-scale metabolic model of Homo sapiens. It holds 170 reactions and 221 genes.

- H+ + leukotriene C4 => 5-L-gamma-glutamyl + LTD4 in the extracellular. Gamma-Glutamyltransferase (EC 2.3.2.2), encoded by GGT5 or GGT1 or GGTLC2 or GGT7 or ENSG00000133475 or GGTLC1 or GGT6. PMID 6122208.
- H2O + LTD4 => glycine + leukotriene E4 in the extracellular. Membrane Dipeptidase (EC 3.4.13.19), encoded by DPEP1 or DPEP3 or DPEP2. PMID 3563417, 6293969.
- CoA + H+ + N-acetyl-LTE4 <=> acetyl-CoA + leukotriene E4 in the cytosol. HMR_1088 (EC 2.3.1.-), encoded by ZDHHC6 or HHAT or LPCAT2 or NAT14 or SH3GLB1 or ZDHHC8 or PNPLA3 or NAA10 or PORCN or ZDHHC15 or PLA2G15 or ZDHHC2 or YKT6 or NAT9 or NAA40 or LPCAT3 or NAA50 or NAA60 or LPGAT1 or MBOAT7 or PLAAT2 or NAT10 or ZDHHC4 or ESCO1 or MBOAT2 or NAT8 or LIPT1 or LPCAT1 or ZDHHC7 or ZDHHC5 or ZDHHC1 or ZDHHC12 or ZDHHC3 or ZDHHC19 or NAT16 or ZDHHC16 or ESCO2 or MBOAT1 or LCLAT1 or NAA20 or ZDHHC24 or ZDHHC14 or ZDHHC21 or LPCAT4 or ZDHHC13 or ZDHHC22 or MBOAT4 or ZDHHC20 or DGAT2L6 or ZDHHC23 or SATL1 or ZDHHC17 or ZDHHC9 or ZDHHC11 or GLYATL3 or ZDHHC18 or ZDHHC11B or NAA80. PMID 9870464, 9755286, 10833489, 9526099.
- H+ + leukotriene E4 => 11-trans-LTE4 in the cytosol. HMR_1087, no gene assigned.
- CoA + H+ + N-acetyl-LTE4 <=> acetyl-CoA + leukotriene E4 in the nucleus. HMR_1091 (EC 2.3.1.-), encoded by ZDHHC6 or HHAT or LPCAT2 or NAT14 or SH3GLB1 or ZDHHC8 or PNPLA3 or NAA10 or PORCN or ZDHHC15 or PLA2G15 or ZDHHC2 or YKT6 or NAT9 or NAA40 or LPCAT3 or NAA50 or NAA60 or LPGAT1 or MBOAT7 or PLAAT2 or NAT10 or ZDHHC4 or ESCO1 or MBOAT2 or NAT8 or LIPT1 or LPCAT1 or ZDHHC7 or ZDHHC5 or ZDHHC1 or ZDHHC12 or ZDHHC3 or ZDHHC19 or NAT16 or ZDHHC16 or ESCO2 or MBOAT1 or LCLAT1 or NAA20 or ZDHHC24 or ZDHHC14 or ZDHHC21 or LPCAT4 or ZDHHC13 or ZDHHC22 or MBOAT4 or ZDHHC20 or DGAT2L6 or ZDHHC23 or SATL1 or ZDHHC17 or ZDHHC9 or ZDHHC11 or GLYATL3 or ZDHHC18 or ZDHHC11B or NAA80. PMID 9870464, 9755286, 10833489, 9526099.
- 5,6-epoxytetraene + H2O + NADP+ <=> H+ + leukotriene A4 + NADPH + O2 in the cytosol. HMR_1093 (EC 1.13.11.31, 1.13.11.34), encoded by ALOX5 or ALOX12 or ENSG00000275565. PMID 10224163, 9870464, 11323741.
- H2O + leukotriene A4 => leukotriene B4 in the cytosol. HMR_1080 (EC 3.3.2.6, 3.4.11.6), encoded by LTA4H or RNPEP. PMID 6490615, 2995393.
- leukotriene B4 + NAD+ => 12-keto-LTB4 + H+ + NADH in the cytosol. HMR_1100 (EC 1.1.1.184), encoded by DHRS4 or CBR1 or CBR3 or ENSG00000284807. PMID 9862787, 11368003, 9799565.
- 12-keto-LTB4 + H+ + NADPH + O2 => 12-oxo-20-hydroxy-LTB4 + H2O + NADP+ in the cytosol. HMR_1107 (EC 1.14.13.30), encoded by CYP4F11 or CYP4F22 or CYP4F2 or CYP4F8 or CYP4F3. PMID 9799565, 9862787, 11368003.
- 12-oxo-20-hydroxy-LTB4 + H+ + NADPH + O2 => 12-oxo-20-dihydroxy-LTB4 + H2O + NADP+ in the cytosol. HMR_1109 (EC 1.14.13.30), encoded by CYP4F11 or CYP4F22 or CYP4F2 or CYP4F8 or CYP4F3. PMID 9799565, 9862787, 11368003.
- 12-oxo-20-dihydroxy-LTB4 + H+ + NADPH + O2 => 12-oxo-20-trihydroxy-LTB4 + H2O + NADP+ in the cytosol. HMR_1111 (EC 1.14.13.30), encoded by CYP4F11 or CYP4F22 or CYP4F2 or CYP4F8 or CYP4F3. PMID 9799565, 9862787, 11368003.
- 12-oxo-20-carboxy-LTB4 + H+ + H2O <=> 12-oxo-20-trihydroxy-LTB4 in the cytosol. HMR_1114, no gene assigned. PMID 9799565, 9862787, 11368003.
- 12,20-dioxo-LTB4 + H2O <=> 12-oxo-20-dihydroxy-LTB4 in the cytosol. HMR_1113, no gene assigned. PMID 9799565, 9862787, 11368003.
- 12-keto-LTB4 + GSH <=> 12-oxo-c-LTB3 in the cytosol. HMR_1119 (EC 2.5.1.18), encoded by MGST1 or GSTO2 or GSTP1 or MGST2 or GSTT2 or GSTZ1 or GSTT2B or GSTM1 or GSTM5 or GSTM3 or MGST3 or PTGES or GSTO1 or HPGDS or GSTM4 or GSTA4 or GSTA3 or GSTA5 or GSTK1 or GSTM2 or GSTA1 or GSTA2 or GSTT1. PMID 8244977.
- 10,11-dihydro-12R-hydroxy-LTC4 + NADP+ <=> 12-oxo-c-LTB3 + H+ + NADPH in the cytosol. HMR_1123 (EC 1.1.1.184), encoded by DHRS4 or CBR1 or CBR3 or ENSG00000284807. PMID 8244977.
- 12-keto-LTB4 + H+ + NADH => 10,11-dihydro-12-oxo-LTB4 + NAD+ in the cytosol. HMR_1228 (EC 1.3.1.-), encoded by PTGR1 or HSD17B12 or TECRL. PMID 9862787, 8244977.
- 10,11-dihydro-12-oxo-LTB4 + H+ + NADPH => 10,11-dihydro-LTB4 + NADP+ in the cytosol. HMR_1231 (EC 1.1.1.184), encoded by DHRS4 or CBR1 or CBR3 or ENSG00000284807. PMID 9862787, 8244977.
- 10,11-dihydro-LTB4 + H+ + NADPH + O2 => 20-OH-10,11-dihydro-LTB4 + H2O + NADP+ in the cytosol. HMR_1234 (EC 1.14.13.30), encoded by CYP4F11 or CYP4F22 or CYP4F2 or CYP4F8 or CYP4F3. PMID 9862787, 8244977.
- 20-OH-10,11-dihydro-LTB4 + H+ + NADPH + O2 => 10,11-dihydro-20-dihydroxy-LTB4 + H2O + NADP+ in the cytosol. HMR_1236 (EC 1.14.13.30), encoded by CYP4F11 or CYP4F22 or CYP4F2 or CYP4F8 or CYP4F3. PMID 9862787, 8244977.
- 10,11-dihydro-20-dihydroxy-LTB4 + H+ + NADPH + O2 => 10,11-dihydro-20-trihydroxy-LTB4 + H2O + NADP+ in the cytosol. HMR_1238 (EC 1.14.13.30), encoded by CYP4F11 or CYP4F22 or CYP4F2 or CYP4F8 or CYP4F3. PMID 9862787, 8244977.
- 10,11-dihydro-20-trihydroxy-LTB4 <=> 20-COOH-10,11-dihydro-LTB4 + H+ + H2O in the cytosol. HMR_1241, no gene assigned.
- 20-COOH-10,11-dihydro-LTB4 + NADP+ => 20-COOH-LTB4 + H+ + NADPH in the cytosol. HMR_1244 (EC 1.1.1.184), encoded by DHRS4 or CBR1 or CBR3 or ENSG00000284807. PMID 9862787, 8847485.
- 20-COOH-LTB4 + 2 H+ + NADH <=> 20-oxo-LTB4 + H2O + NAD+ in the cytosol. HMR_1132 (EC 1.2.1.3), encoded by ALDH3A2 or ALDH2 or ALDH1B1 or ALDH9A1 or ALDH7A1. PMID 9799565, 9862787, 11368003.
- 20-OH-LTB4 + NAD+ <=> 20-oxo-LTB4 + H+ + NADH in the cytosol. Alcohol Dehydrogenase (EC 1.1.1.1), encoded by ADHFE1 or ADH6 or ADH1A or ADH7 or ADH1B or ADH5 or ADH4 or ADH1C. PMID 9862787, 11368003, 9799565.
- 20-COOH-LTB4 + ATP + CoA <=> 20-CoA-20-oxo-LTB4 + AMP + PPi in the cytosol. HMR_1248 (EC 6.2.1.3), encoded by ACSL4 or ACSBG1 or ACSL3 or ACSBG2 or SLC27A2 or ACSL1 or ACSL6 or ACSL5 or MEIKIN. PMID 9784915.
- 10,11-dihydro-LTB4-CoA + AMP + PPi <=> 10,11-dihydro-LTB4 + ATP + CoA in the cytosol. HMR_1263 (EC 6.2.1.3), encoded by ACSL4 or ACSBG1 or ACSL3 or ACSBG2 or SLC27A2 or ACSL1 or ACSL6 or ACSL5 or MEIKIN. PMID 9784915.
- 10,11-dihydro-12-epi-LTB4 <=> 10,11-dihydro-LTB4 in the cytosol. HMR_1285, no gene assigned. PMID 9862787, 8244977.
- 10,11-dihydro-12-epi-LTB4 + NADP+ <=> 10,11-dihydro-12-oxo-LTB4 + H+ + NADPH in the cytosol. Carbonyl Reductase (NADPH) (EC 1.1.1.184), encoded by DHRS4 or CBR1 or CBR3 or ENSG00000284807.
- H+ + leukotriene B4 + NADPH + O2 => 20-OH-LTB4 + H2O + NADP+ in the cytosol. Leukotriene-B4 20-Monooxygenase (EC 1.14.13.30), encoded by CYP4F11 or CYP4F22 or CYP4F2 or CYP4F8 or CYP4F3.
- 20-OH-LTB4 + H+ + NADPH + O2 => 20-dihydroxy-LTB4 + H2O + NADP+ in the cytosol. HMR_1137 (EC 1.14.13.30), encoded by CYP4F11 or CYP4F22 or CYP4F2 or CYP4F8 or CYP4F3. PMID 9799565, 9862787, 11368003.
- 20-dihydroxy-LTB4 + H+ + NADPH + O2 => 20-trihydroxy-LTB4 + H2O + NADP+ in the cytosol. HMR_1139 (EC 1.14.13.30), encoded by CYP4F11 or CYP4F22 or CYP4F2 or CYP4F8 or CYP4F3. PMID 9799565, 9862787, 11368003.
- GSH + leukotriene A4 => leukotriene C4 in the cytosol. Leukotriene-C4 Synthase (EC 4.4.1.20), encoded by LTC4S or ENSG00000283887. PMID 8052639, 7937884.
- H2O + leukotriene C4 => glutamate + LTD4 in the cytosol. HMR_4796 (EC 2.3.2.2), encoded by GGT5 or GGT1 or GGTLC2 or GGT7 or ENSG00000133475 or GGT6 or GGTLC3. PMID 1968061.
- 2 H+ + leukotriene A4 => 12-epi-LTB4 in the cytosol. HMR_1092, no gene assigned.
- H+ + leukotriene A4 + NADPH + O2 => 5,6-epoxytetraene + H2O + NADP+ in the nucleus. HMR_1096 (EC 1.13.11.31, 1.13.11.34), encoded by ALOX5 or ALOX12 or ENSG00000275565. PMID 10224163, 9870464, 11323741.
- 13,14-dihydro-15-oxo-lipoxin A4 + NADP+ <=> 15-oxo-lipoxin A4 + H+ + NADPH in the cytosol. HMR_1098 (EC 1.1.1.-), encoded by HSD17B14 or HSD3B7 or DHRS2 or HTATIP2 or ENSG00000112474 or RDH10 or MDH1B or RDH12 or CBR4 or CTBP1 or RDH13 or BDH2 or HSD11B1L or SDR9C7 or SDR16C5 or HSD11B2 or SDR42E2 or SDR42E1 or WWOX or AKR1C1 or ADH5 or AKR1B10 or HSD17B11 or AKR1C4 or HSD17B8 or ENSG00000225312 or AKR1B15 or ENSG00000228357 or ENSG00000228712 or ENSG00000232357 or RDH14. PMID 10837478.
- 15-oxo-lipoxin A4 + H+ + NADH <=> lipoxin A4 + NAD+ in the cytosol. HMR_1097 (EC 1.1.1.141), encoded by HPGD.
- 13,14-dihydro-15-oxo-lipoxin A4 + H+ + NADPH <=> 13,14-dihydro-lipoxin A4 + NADP+ in the cytosol. HMR_1099 (EC 1.1.1.141), encoded by HPGD.
- leukotriene B4 + NAD+ => 12-keto-LTB4 + H+ + NADH in the mitochondria. HMR_1101 (EC 1.1.1.184), encoded by DHRS4 or CBR1 or CBR3 or ENSG00000284807. PMID 9862787, 11368003, 9799565.
- 12-keto-LTB4 + GSH <=> 12-oxo-c-LTB3 in the mitochondria. HMR_1120 (EC 2.5.1.18), encoded by MGST1 or GSTO2 or GSTP1 or MGST2 or GSTT2 or GSTZ1 or GSTT2B or GSTM1 or GSTM5 or GSTM3 or MGST3 or PTGES or GSTO1 or HPGDS or GSTM4 or GSTA4 or GSTA3 or GSTA5 or GSTK1 or GSTM2 or GSTA1 or GSTA2 or GSTT1. PMID 8244977.
- 10,11-dihydro-12R-hydroxy-LTC4 + NADP+ <=> 12-oxo-c-LTB3 + H+ + NADPH in the mitochondria. HMR_1124 (EC 1.1.1.184), encoded by DHRS4 or CBR1 or CBR3 or ENSG00000284807. PMID 8244977.
- 12-keto-LTB4 + H+ + NADH => 10,11-dihydro-12-oxo-LTB4 + NAD+ in the mitochondria. HMR_1229 (EC 1.3.1.-), encoded by PTGR1 or HSD17B12 or TECRL. PMID 9862787, 8244977.
- 10,11-dihydro-12-oxo-LTB4 + H+ + NADPH => 10,11-dihydro-LTB4 + NADP+ in the mitochondria. HMR_1232 (EC 1.1.1.184), encoded by DHRS4 or CBR1 or CBR3 or ENSG00000284807. PMID 9862787, 8244977.
- 10,11-dihydro-LTB4-CoA + AMP + PPi <=> 10,11-dihydro-LTB4 + ATP + CoA in the mitochondria. HMR_1264 (EC 6.2.1.3), encoded by ACSL4 or ACSBG1 or ACSL3 or ACSBG2 or SLC27A2 or ACSL1 or ACSL6 or ACSL5 or MEIKIN. PMID 9784915.
- 10,11-dihydro-12-epi-LTB4 + NADP+ <=> 10,11-dihydro-12-oxo-LTB4 + H+ + NADPH in the mitochondria. HMR_1281 (EC 1.1.1.184), encoded by DHRS4 or CBR1 or CBR3 or ENSG00000284807.
- leukotriene B4 + NADP+ => 12-keto-LTB4 + H+ + NADPH in the mitochondria. Carbonyl Reductase (NADPH) (EC 1.1.1.184), encoded by DHRS4 or CBR1 or CBR3 or ENSG00000284807. PMID 7929234, 1326548.
- leukotriene B4 + NAD+ => 12-keto-LTB4 + H+ + NADH in the endoplasmic reticulum. HMR_1103 (EC 1.1.1.184), encoded by DHRS4 or CBR1 or CBR3 or ENSG00000284807. PMID 9862787, 11368003, 9799565.
- 12-keto-LTB4 + H+ + NADPH + O2 => 12-oxo-20-hydroxy-LTB4 + H2O + NADP+ in the endoplasmic reticulum. HMR_1108 (EC 1.14.13.30), encoded by CYP4F11 or CYP4F22 or CYP4F2 or CYP4F8 or CYP4F3. PMID 9799565, 9862787, 11368003.
- 12-oxo-20-hydroxy-LTB4 + H+ + NADPH + O2 => 12-oxo-20-dihydroxy-LTB4 + H2O + NADP+ in the endoplasmic reticulum. HMR_1110 (EC 1.14.13.30), encoded by CYP4F11 or CYP4F22 or CYP4F2 or CYP4F8 or CYP4F3. PMID 9799565, 9862787, 11368003.
- 12-oxo-20-dihydroxy-LTB4 + H+ + NADPH + O2 => 12-oxo-20-trihydroxy-LTB4 + H2O + NADP+ in the endoplasmic reticulum. HMR_1112 (EC 1.14.13.30), encoded by CYP4F11 or CYP4F22 or CYP4F2 or CYP4F8 or CYP4F3. PMID 9799565, 9862787, 11368003.
- 12-oxo-20-carboxy-LTB4 + H+ + H2O <=> 12-oxo-20-trihydroxy-LTB4 in the endoplasmic reticulum. HMR_1115, no gene assigned. PMID 9799565, 9862787, 11368003.
- 12-keto-LTB4 + GSH <=> 12-oxo-c-LTB3 in the endoplasmic reticulum. HMR_1121 (EC 2.5.1.18), encoded by MGST1 or GSTO2 or GSTP1 or MGST2 or GSTT2 or GSTZ1 or GSTT2B or GSTM1 or GSTM5 or GSTM3 or MGST3 or PTGES or GSTO1 or HPGDS or GSTM4 or GSTA4 or GSTA3 or GSTA5 or GSTK1 or GSTM2 or GSTA1 or GSTA2 or GSTT1. PMID 8244977.
- leukotriene B4 + NADP+ => 12-keto-LTB4 + H+ + NADPH in the peroxisome. HMR_1105 (EC 1.1.1.184), encoded by DHRS4 or CBR1 or CBR3 or ENSG00000284807. PMID 7929234, 1326548.
- 12-keto-LTB4 + GSH <=> 12-oxo-c-LTB3 in the peroxisome. HMR_1122 (EC 2.5.1.18), encoded by MGST1 or GSTO2 or GSTP1 or MGST2 or GSTT2 or GSTZ1 or GSTT2B or GSTM1 or GSTM5 or GSTM3 or MGST3 or PTGES or GSTO1 or HPGDS or GSTM4 or GSTA4 or GSTA3 or GSTA5 or GSTK1 or GSTM2 or GSTA1 or GSTA2 or GSTT1. PMID 8244977.
- 10,11-dihydro-12R-hydroxy-LTC4 + NADP+ <=> 12-oxo-c-LTB3 + H+ + NADPH in the peroxisome. HMR_1125 (EC 1.1.1.184), encoded by DHRS4 or CBR1 or CBR3 or ENSG00000284807. PMID 8244977.
- 12-keto-LTB4 + H+ + NADH => 10,11-dihydro-12-oxo-LTB4 + NAD+ in the peroxisome. HMR_1230 (EC 1.3.1.-), encoded by PTGR1 or HSD17B12 or TECRL. PMID 9862787, 8244977.
- 10,11-dihydro-12-oxo-LTB4 + H+ + NADPH => 10,11-dihydro-LTB4 + NADP+ in the peroxisome. HMR_1233 (EC 1.1.1.184), encoded by DHRS4 or CBR1 or CBR3 or ENSG00000284807. PMID 9862787, 8244977.
- 10,11-dihydro-LTB4-CoA + AMP + PPi <=> 10,11-dihydro-LTB4 + ATP + CoA in the peroxisome. HMR_1266 (EC 6.2.1.3), encoded by ACSL4 or ACSBG1 or ACSL3 or ACSBG2 or SLC27A2 or ACSL1 or ACSL6 or ACSL5 or MEIKIN. PMID 9784915.
- 10,11-dihydro-12-epi-LTB4 + NADP+ <=> 10,11-dihydro-12-oxo-LTB4 + H+ + NADPH in the peroxisome. HMR_1282 (EC 1.1.1.184), encoded by DHRS4 or CBR1 or CBR3 or ENSG00000284807.
- leukotriene B4 + NAD+ => 12-keto-LTB4 + H+ + NADH in the peroxisome. HMR_1106 (EC 1.1.1.184), encoded by DHRS4 or CBR1 or CBR3 or ENSG00000284807. PMID 9862787, 11368003, 9799565.
- 12-oxo-10,11-dihydro-20-COOH-LTB4 + NADP+ <=> 12-oxo-20-carboxy-LTB4 + H+ + NADPH in the cytosol. HMR_1116 (EC 1.1.1.184), encoded by DHRS4 or CBR1 or CBR3 or ENSG00000284807. PMID 8244977, 9862787.
- 12-oxo-10,11-dihydro-20-COOH-LTB4 + NADP+ <=> 12-oxo-20-carboxy-LTB4 + H+ + NADPH in the endoplasmic reticulum. HMR_1117 (EC 1.1.1.184), encoded by DHRS4 or CBR1 or CBR3 or ENSG00000284807. PMID 8244977, 9862787.
- H+ + leukotriene B4 + NADPH + O2 => 20-OH-LTB4 + H2O + NADP+ in the mitochondria. Leukotriene-B4 20-Monooxygenase (EC 1.14.13.30), encoded by CYP4F11 or CYP4F22 or CYP4F2 or CYP4F8 or CYP4F3.
- 20-OH-LTB4 + NAD+ <=> 20-oxo-LTB4 + H+ + NADH in the mitochondria. HMR_1130 (EC 1.1.1.1), encoded by ADHFE1 or ADH6 or ADH1A or ADH7 or ADH1B or ADH5 or ADH4 or ADH1C. PMID 9862787, 11368003, 9799565.
- 20-COOH-LTB4 + 2 H+ + NADH <=> 20-oxo-LTB4 + H2O + NAD+ in the mitochondria. HMR_1133 (EC 1.2.1.3), encoded by ALDH3A2 or ALDH2 or ALDH1B1 or ALDH9A1 or ALDH7A1. PMID 9799565, 9862787, 11368003.
- H+ + leukotriene B4 + NADPH + O2 => 20-OH-LTB4 + H2O + NADP+ in the endoplasmic reticulum. HMR_1128 (EC 1.14.13.30), encoded by CYP4F11 or CYP4F22 or CYP4F2 or CYP4F8 or CYP4F3.
- 20-OH-LTB4 + NAD+ <=> 20-oxo-LTB4 + H+ + NADH in the endoplasmic reticulum. HMR_1131 (EC 1.1.1.1), encoded by ADHFE1 or ADH6 or ADH1A or ADH7 or ADH1B or ADH5 or ADH4 or ADH1C. PMID 9862787, 11368003, 9799565.
- 20-COOH-LTB4 + 2 H+ + NADH <=> 20-oxo-LTB4 + H2O + NAD+ in the endoplasmic reticulum. HMR_1134 (EC 1.2.1.3), encoded by ALDH3A2 or ALDH2 or ALDH1B1 or ALDH9A1 or ALDH7A1. PMID 9799565, 9862787, 11368003.
- 20-dihydroxy-LTB4 <=> 20-oxo-LTB4 + H2O in the endoplasmic reticulum. HMR_1136, no gene assigned. PMID 9799565, 9862787, 11368003.
- 20-OH-LTB4 + H+ + NADPH + O2 => 20-dihydroxy-LTB4 + H2O + NADP+ in the endoplasmic reticulum. HMR_1138 (EC 1.14.13.30), encoded by CYP4F11 or CYP4F22 or CYP4F2 or CYP4F8 or CYP4F3. PMID 9799565, 9862787, 11368003.
- 20-dihydroxy-LTB4 + H+ + NADPH + O2 => 20-trihydroxy-LTB4 + H2O + NADP+ in the endoplasmic reticulum. HMR_1140 (EC 1.14.13.30), encoded by CYP4F11 or CYP4F22 or CYP4F2 or CYP4F8 or CYP4F3. PMID 9799565, 9862787, 11368003.
- 20-COOH-LTB4 + H+ + H2O <=> 20-trihydroxy-LTB4 in the endoplasmic reticulum. HMR_1142, no gene assigned. PMID 9799565, 9862787, 11368003.
- 5-oxo-6-trans-LTB4 + H+ + NADPH <=> 6-trans-LTB4 + NADP+ in the cytosol. HMR_1146 (EC 1.1.1.184), encoded by DHRS4 or CBR1 or CBR3 or ENSG00000284807. PMID 9694844.
- 5-oxo-6-trans-LTB4 + H+ + NADPH <=> 6-trans-LTB4 + NADP+ in the mitochondria. HMR_1147 (EC 1.1.1.184), encoded by DHRS4 or CBR1 or CBR3 or ENSG00000284807. PMID 9694844.
- 5-oxo-6-trans-LTB4 + H+ + NADPH <=> 6-trans-LTB4 + NADP+ in the peroxisome. HMR_1148 (EC 1.1.1.184), encoded by DHRS4 or CBR1 or CBR3 or ENSG00000284807. PMID 9694844.
- 5-oxo-6-trans-LTB4 + H+ + NADPH <=> 6,7-dihydro-5-oxo-LTB4 + NADP+ in the cytosol. HMR_1149, encoded by CYP3A43 or CYP2D6 or CYP3A5 or CYP2C18 or CYP2E1 or CYP2J2 or CYP19A1 or CYP1B1 or CYP2C9 or CYP2C8 or CYP1A1 or CYP1A2 or CYP4B1 or CYP2U1 or CYP3A4 or CYP3A7 or CYP2S1 or CYP4F11 or CYP4Z1 or CYP4F12 or CYP4X1 or CYP4F8 or CYP2B6 or CYP2F1 or CYP2A13 or CYP2A7 or CYP2A6 or ENSG00000272532 or ENSG00000275211 or ENSG00000280905 or CYP3A7-CYP3A51P or ENSG00000282966 or ENSG00000283284.
- 6,7-dihydro-5-oxo-LTB4 + H+ + NADPH <=> 6,7-dihydro-LTB4 + NADP+ in the cytosol. HMR_1153 (EC 1.14.14.1), encoded by CYP3A43 or CYP2D6 or CYP3A5 or CYP2C18 or CYP2E1 or CYP2J2 or CYP19A1 or CYP1B1 or CYP2C9 or CYP2C8 or CYP1A1 or CYP1A2 or CYP4B1 or CYP2U1 or CYP3A4 or CYP3A7 or CYP2C19 or CYP2S1 or CYP4F11 or CYP4Z1 or CYP4F12 or CYP4X1 or CYP4F8 or CYP2B6 or CYP2F1 or CYP2A13 or CYP2A7 or CYP2A6 or ENSG00000272532 or ENSG00000275211 or ENSG00000280905 or CYP3A7-CYP3A51P or ENSG00000282966 or ENSG00000283284. PMID 9694844.
- 5-oxo-12(R)-hydroxy-eicosa-(8E,10E,14Z)-trienoyl-CoA + AMP + PPi <=> 6,7-dihydro-5-oxo-LTB4 + ATP + CoA in the cytosol. HMR_1157 (EC 6.2.1.3), encoded by ACSL4 or ACSBG1 or ACSL3 or ACSBG2 or SLC27A2 or ACSL1 or ACSL6 or ACSL5 or MEIKIN. PMID 9784915.
- 5-oxo-6-trans-LTB4 + H+ + NADPH <=> 6,7-dihydro-5-oxo-LTB4 + NADP+ in the mitochondria. HMR_1150, encoded by CYP3A43 or CYP2D6 or CYP3A5 or CYP2C18 or CYP2E1 or CYP2J2 or CYP19A1 or CYP1B1 or CYP2C9 or CYP2C8 or CYP1A1 or CYP1A2 or CYP4B1 or CYP2U1 or CYP3A4 or CYP3A7 or CYP2S1 or CYP4F11 or CYP4Z1 or CYP4F12 or CYP4X1 or CYP4F8 or CYP2B6 or CYP2F1 or CYP2A13 or CYP2A7 or CYP2A6 or ENSG00000272532 or ENSG00000275211 or ENSG00000280905 or CYP3A7-CYP3A51P or ENSG00000282966 or ENSG00000283284.
- 6,7-dihydro-5-oxo-LTB4 + H+ + NADPH <=> 6,7-dihydro-LTB4 + NADP+ in the mitochondria. HMR_1154 (EC 1.14.14.1), encoded by CYP3A43 or CYP2D6 or CYP3A5 or CYP2C18 or CYP2E1 or CYP2J2 or CYP19A1 or CYP1B1 or CYP2C9 or CYP2C8 or CYP1A1 or CYP1A2 or CYP4B1 or CYP2U1 or CYP3A4 or CYP3A7 or CYP2C19 or CYP2S1 or CYP4F11 or CYP4Z1 or CYP4F12 or CYP4X1 or CYP4F8 or CYP2B6 or CYP2F1 or CYP2A13 or CYP2A7 or CYP2A6 or ENSG00000272532 or ENSG00000275211 or ENSG00000280905 or CYP3A7-CYP3A51P or ENSG00000282966 or ENSG00000283284. PMID 9694844.
- 5-oxo-12(R)-hydroxy-eicosa-(8E,10E,14Z)-trienoyl-CoA + AMP + PPi <=> 6,7-dihydro-5-oxo-LTB4 + ATP + CoA in the mitochondria. HMR_1158 (EC 6.2.1.3), encoded by ACSL4 or ACSBG1 or ACSL3 or ACSBG2 or SLC27A2 or ACSL1 or ACSL6 or ACSL5 or MEIKIN. PMID 9784915.
- 5-oxo-6-trans-LTB4 + H+ + NADPH <=> 6,7-dihydro-5-oxo-LTB4 + NADP+ in the endoplasmic reticulum. HMR_1151, encoded by CYP3A43 or CYP2D6 or CYP3A5 or CYP2C18 or CYP2E1 or CYP2J2 or CYP19A1 or CYP1B1 or CYP2C9 or CYP2C8 or CYP1A1 or CYP1A2 or CYP4B1 or CYP2U1 or CYP3A4 or CYP3A7 or CYP2S1 or CYP4F11 or CYP4Z1 or CYP4F12 or CYP4X1 or CYP4F8 or CYP2B6 or CYP2F1 or CYP2A13 or CYP2A7 or CYP2A6 or ENSG00000272532 or ENSG00000275211 or ENSG00000280905 or CYP3A7-CYP3A51P or ENSG00000282966 or ENSG00000283284.
- 6,7-dihydro-5-oxo-LTB4 + H+ + NADPH <=> 6,7-dihydro-LTB4 + NADP+ in the endoplasmic reticulum. HMR_1155 (EC 1.14.14.1), encoded by CYP3A43 or CYP2D6 or CYP3A5 or CYP2C18 or CYP2E1 or CYP2J2 or CYP19A1 or CYP1B1 or CYP2C9 or CYP2C8 or CYP1A1 or CYP1A2 or CYP4B1 or CYP2U1 or CYP3A4 or CYP3A7 or CYP2C19 or CYP2S1 or CYP4F11 or CYP4Z1 or CYP4F12 or CYP4X1 or CYP4F8 or CYP2B6 or CYP2F1 or CYP2A13 or CYP2A7 or CYP2A6 or ENSG00000272532 or ENSG00000275211 or ENSG00000280905 or CYP3A7-CYP3A51P or ENSG00000282966 or ENSG00000283284. PMID 9694844.
- 5-oxo-12(R)-hydroxy-eicosa-(8E,10E,14Z)-trienoyl-CoA + AMP + PPi <=> 6,7-dihydro-5-oxo-LTB4 + ATP + CoA in the endoplasmic reticulum. HMR_1159 (EC 6.2.1.3), encoded by ACSL4 or ACSBG1 or ACSL3 or ACSBG2 or SLC27A2 or ACSL1 or ACSL6 or ACSL5 or MEIKIN. PMID 9784915.
- 5-oxo-6-trans-LTB4 + H+ + NADPH <=> 6,7-dihydro-5-oxo-LTB4 + NADP+ in the peroxisome. HMR_1152, encoded by CYP3A43 or CYP2D6 or CYP3A5 or CYP2C18 or CYP2E1 or CYP2J2 or CYP19A1 or CYP1B1 or CYP2C9 or CYP2C8 or CYP1A1 or CYP1A2 or CYP4B1 or CYP2U1 or CYP3A4 or CYP3A7 or CYP2S1 or CYP4F11 or CYP4Z1 or CYP4F12 or CYP4X1 or CYP4F8 or CYP2B6 or CYP2F1 or CYP2A13 or CYP2A7 or CYP2A6 or ENSG00000272532 or ENSG00000275211 or ENSG00000280905 or CYP3A7-CYP3A51P or ENSG00000282966 or ENSG00000283284.